noradrenaline and adrenaline degradation in an organism or community that the file does not name
Subsystem of filtered-Reactions.tbl (DriesClose/Validation-PaRMMoSaHN), a genome-scale metabolic model of an organism or community that the file does not name. It holds 17 reactions and 5 genes.

1. Ethanol:NAD+ oxidoreductase (rxn00543_c0), EC 1.1.1.1
   NAD + Ethanol ⇌ H+ + NADH + Acetaldehyde  (cytosol)
   Genes: EABAIN_11850

2. Glycerol:NAD+ oxidoreductase (rxn00763_c0), EC 1.1.1.1
   NAD + Glycerol ⇌ H+ + NADH + D-Glyceraldehyde  (cytosol)
   Genes: EABAIN_01540 or EABAIN_01890 or EABAIN_06590 or EABAIN_10490 or EABAIN_11850

3. Retinol:NAD+ oxidoreductase (rxn01530_c0), EC 1.1.1.1
   NAD + Retinol ⇌ H+ + NADH + Retinal  (cytosol)
   Genes: EABAIN_11850

4. Propane-1,3-diol:NAD+ 1-oxidoreductase (rxn01710_c0), EC 1.1.1.1
   H+ + NADH + Propanal ⇌ NAD + Optal  (cytosol)
   Genes: EABAIN_11850

5. Phenylethylalcohol:NAD+ oxidoreductase (rxn01902_c0), EC 1.1.1.1
   NAD + 2-phenylethanol ⇌ H+ + NADH + alpha-Tolualdehyde  (cytosol)
   Genes: EABAIN_11850

6. 4-Hydroxyphenylethanol:NAD+ oxidoreductase (rxn02996_c0), EC 1.1.1.1
   NAD + Tyrosol ⇌ H+ + NADH + 4-Hydroxyphenylacetaldehyde  (cytosol)
   Genes: EABAIN_11850

7. rxn03282 (rxn03282_c0), EC 1.1.1.1
   NAD + 5beta-Cholestane-3alpha,7alpha,26-triol ⇌ H+ + NADH + 3alpha,7alpha-Dihydroxy-5beta-cholestan-26-al  (cytosol)
   Genes: EABAIN_11850

8. 3,4-Dihydroxyphenylethyleneglycol:NAD+ oxidoreductase (rxn03333_c0), EC 1.1.1.1
   NAD + 3,4-Dihydroxyphenylethyleneglycol ⇌ H+ + NADH + 3,4-Dihydroxymandelaldehyde  (cytosol)
   Genes: EABAIN_11850

9. 3-Methylbutanol:NAD(P) oxidoreductase (rxn03955_c0), EC 1.1.1.1
   NAD + Isoamyl alcohol ⇌ H+ + NADH + 3-Methylbutanal  (cytosol)
   Genes: EABAIN_11850

10. 1-hydroxymethylnaphthalene:NAD+ oxidoreductase (rxn04726_c0), EC 1.1.1.1
   NAD + 1-Naphthalenemethanol ⇌ H+ + NADH + 1-Naphthaldehyde  (cytosol)
   Genes: EABAIN_11850

11. (2-naphthyl)methanol:NAD+ oxidoreductase (rxn04736_c0), EC 1.1.1.1
   NAD + (2-Naphthyl)methanol ⇌ H+ + NADH + 2-Naphthaldehyde  (cytosol)
   Genes: EABAIN_11850

12. Trichloroethanol:NAD+ oxidoreductase (rxn04908_c0), EC 1.1.1.1
   H+ + NADH + Chloral hydrate → H2O + NAD + Trichloroethanol  (cytosol)
   Genes: EABAIN_11850

13. alcophosphamide:NAD+ oxidoreductase (rxn11809_c0), EC 1.1.1.1
   H+ + NADH + Aldophosphamide ⇌ NAD + Alcophosphamide  (cytosol)
   Genes: EABAIN_11850

14. 2-phenyl-1,3-propanediol monocarbamate:NAD+ oxidoreductase (rxn11834_c0), EC 1.1.1.1
   NAD + 2-Phenyl-1,3-propanediol monocarbamate ⇌ H+ + NADH + 3-Carbamoyl-2-phenylpropionaldehyde  (cytosol)
   Genes: EABAIN_11850

15. 4-hydroxy-5-phenyltetrahydro-1,3-oxazin-2-one:NAD+ oxidoreductase (rxn11838_c0), EC 1.1.1.1
   NAD + 4-Hydroxy-5-phenyltetrahydro-1,3-oxazin-2-one ⇌ H+ + NADH + 5-Phenyl-1,3-oxazinane-2,4-dione  (cytosol)
   Genes: EABAIN_11850

16. trans-3-Chloro-2-propene-1-ol:NAD+ oxidoreductase (rxn14054_c0), EC 1.1.1.1
   NAD + trans-3-Chloro-2-propene-1-ol ⇌ H+ + NADH + 3-Chloroallyl aldehyde  (cytosol)
   Genes: EABAIN_11850

17. cis-3-Chloro-2-propene-1-ol:NAD+ oxidoreductase (rxn14089_c0), EC 1.1.1.1
   NAD + cis-3-Chloro-2-propene-1-ol ⇌ H+ + NADH + cis-3-Chloroallyl aldehyde  (cytosol)
   Genes: EABAIN_11850

Genes: EABAIN_11850, EABAIN_01540, EABAIN_01890, EABAIN_06590, EABAIN_10490